One subsystem of Klebsiella_variicola_Metacyc (JunGeng/Microbiota-D3), a genome-scale metabolic model of Klebsiella variicola: 4 reactions and 9 genes.

- 2-oxoglutarate + L-isoleucine ⇌ (S)-3-methyl-2-oxopentanoate + L-glutamate in the system. branched-chain-amino-acid aminotransferase;isoleucine transaminase;L-isoleucine:2-oxoglutarate aminotransferase (EC 2.6.1.42), encoded by WP_008807980.1.
- 2-oxobutanoate + H+ + pyruvate → (S)-2-aceto-2-hydroxybutanoate + CO2 in the system. (S)-2-aceto-2-hydroxybutanoate synthase;acetohydroxybutanoate synthase;pyruvate:2-oxobutanoate acetaldehydetransferase (decarboxylating) (EC 2.2.1.6), encoded by WP_002888536.1 or WP_002923283.1 or WP_004173858.1 or WP_008807441.1 or WP_008807981.1 or WP_008807982.1.
- (S)-2-aceto-2-hydroxybutanoate + NADPH + H+ → (R)-2,3-dihydroxy-3-methylpentanoate + NADP+ in the system. (R)-2,3-dihydroxy-3-methylpentanoate isomeroreductase;(R)-2,3-dihydroxy-3-methylpentanoate:NADP+ oxidoreductase (isomerizing) (EC 1.1.1.86), encoded by WP_008807976.1.
- (R)-2,3-dihydroxy-3-methylpentanoate → (S)-3-methyl-2-oxopentanoate + H2O in the system. 2,3-dihydroxy-3-methylvalerate hydro-lyase;(R)-2,3-dihydroxy-3-methylpentanoate dehydratase;dihydroxy-acid dehydratase (EC 4.2.1.9), encoded by WP_008807979.1.

Subsystem: L-isoleucine biosynthesis III